L_lactis_NZ9000 (DriesClose/Validation-PaRMMoSaHN): benzoyl-CoA biosynthesis
Organism: an organism or community that the file does not name
20 reactions and 2 genes.

1. Succinyl-CoA:acetyl-CoA C-acyltransferase, EC 2.3.1.9, 2.3.1.16
   CoA + 3-Oxoadipyl-CoA → Acetyl-CoA + Succinyl-CoA  (cytosol)
   Genes: KDHFCO_04870
   KEGG R00829; MetaNetX MNXR94967

2. acetyl-CoA:propanoyl-CoA 2-C-acetyltransferase, EC 2.3.1.9, 2.3.1.16
   Acetyl-CoA + Propionyl-CoA ⇌ CoA + 2-Methylacetoacetyl-CoA  (cytosol)
   Genes: KDHFCO_04870
   KEGG R00927; MetaNetX MNXR95195

3. butanoyl-CoA:acetyl-CoA C-butanoyltransferase, EC 2.3.1.9, 2.3.1.16
   Acetyl-CoA + Butyryl-CoA ⇌ CoA + 3-Oxohexanoyl-CoA  (cytosol)
   Genes: KDHFCO_04870
   KEGG R01177; MetaNetX MNXR95196

4. Octanoyl-CoA:acetyl-CoA C-acyltransferase, EC 2.3.1.9, 2.3.1.16
   Acetyl-CoA + Octanoyl-CoA ⇌ CoA + 3-Oxodecanoyl-CoA  (cytosol)
   Genes: KDHFCO_04870
   KEGG R03778; MetaNetX MNXR95198

5. myristoyl-CoA:acetylCoA C-myristoyltransferase, EC 2.3.1.9, 2.3.1.16
   Acetyl-CoA + Myristoyl-CoA ⇌ CoA + 3-Oxopalmitoyl-CoA  (cytosol)
   Genes: KDHFCO_04870
   KEGG R03991; MetaNetX MNXR95203

6. Decanoyl-CoA:acetyl-CoA C-acyltransferase, EC 2.3.1.9, 2.3.1.16
   Acetyl-CoA + Decanoyl-CoA ⇌ CoA + 3-Oxododecanoyl-CoA  (cytosol)
   Genes: KDHFCO_04870
   KEGG R04742; MetaNetX MNXR95200

7. Hexanoyl-CoA:acetyl-CoA C-acyltransferase, EC 2.3.1.9, 2.3.1.16
   Acetyl-CoA + Hexanoyl-CoA ⇌ CoA + 3-Oxooctanoyl-CoA  (cytosol)
   Genes: KDHFCO_04870
   KEGG R04747; MetaNetX MNXR109092

8. rxn03796, EC 2.3.1.9, 2.3.1.16
   CoA + Benzoyl acetyl-CoA ⇌ H+ + Acetyl-CoA + Benzoyl-CoA  (cytosol)
   Genes: KDHFCO_04870
   KEGG R05506; MetaNetX MNXR109642

9. Acyl-CoA:acetyl-CoA C-acyltransferase, EC 2.3.1.9, 2.3.1.16
   Acetyl-CoA + Acyl-CoA ⇌ CoA + 3-Oxoacyl-CoA  (cytosol)
   Genes: KDHFCO_04870
   KEGG R00391; MetaNetX MNXR100928

10. Lauroyl-CoA:acetyl-CoA C-acyltransferase, EC 2.3.1.9, 2.3.1.16
   Acetyl-CoA + Lauroyl-CoA ⇌ CoA + 3-Oxotetradecanoyl-CoA  (cytosol)
   Genes: KDHFCO_04870
   KEGG R03858; MetaNetX MNXR95201

11. rxn07681, EC 2.3.1.9, 2.3.1.16
   Acetyl-CoA + OPC6-CoA ⇌ CoA + 3-Oxo-OPC8-CoA  (cytosol)
   Genes: KDHFCO_04870
   KEGG R07891; MetaNetX MNXR111474

12. rxn07685, EC 2.3.1.9, 2.3.1.16
   Acetyl-CoA + OPC4-CoA ⇌ CoA + 3-Oxo-OPC6-CoA  (cytosol)
   Genes: KDHFCO_04870
   KEGG R07895; MetaNetX MNXR111478

13. rxn07689, EC 2.3.1.9, 2.3.1.16
   Acetyl-CoA + (+)-7-Isojasmonic acid CoA ⇌ CoA + 3-Oxo-OPC4-CoA  (cytosol)
   Genes: KDHFCO_04870
   KEGG R07899; MetaNetX MNXR111482

14. rxn07727, EC 2.3.1.9, 2.3.1.16
   Acetyl-CoA + (4Z,7Z,10Z,13Z,16Z,19Z)-Docosahexaenoyl-CoA ⇌ CoA + (6Z,9Z,12Z,15Z,18Z,21Z)-3-Oxotetracosahexa-6,9,12,15,18,21-enoyl-CoA  (cytosol)
   Genes: KDHFCO_04870
   KEGG R07937; MetaNetX MNXR111520

15. rxn07743, EC 2.3.1.9, 2.3.1.16
   Acetyl-CoA + (4Z,7Z,10Z,13Z,16Z)-Docosapentaenoyl-CoA ⇌ CoA + (6Z,9Z,12Z,15Z,18Z)-3-Oxotetracosapenta-6,9,12,15,18-enoyl-CoA  (cytosol)
   Genes: KDHFCO_04870
   KEGG R07953; MetaNetX MNXR111536

16. 7-methyl-3-oxo-6-octenoyl-CoA:acetyl-CoA C-acyltransferase, EC 2.3.1.9, 2.3.1.16
   CoA + 7-Methyl-3-oxo-6-octenoyl-CoA ⇌ Acetyl-CoA + 5-Methylhex-4-enoyl-CoA  (cytosol)
   Genes: KDHFCO_04870
   KEGG R08091; MetaNetX MNXR111670

17. 3-methylcrotonyl-CoA:acetyl-CoA C-acyltransferase, EC 2.3.1.9, 2.3.1.16
   CoA + 5-Methyl-3-oxo-4-hexenoyl-CoA ⇌ H+ + Acetyl-CoA + Dimethylacryloyl-CoA  (cytosol)
   Genes: KDHFCO_04870
   KEGG R08095; MetaNetX MNXR111674

18. acetyl-CoA C-acyltransferase, putative / 3-ketoacyl-CoA thiolase, putative, EC 2.3.1.9, 2.3.1.16
   CoA + 3alpha,7alpha-Dihydroxy-5beta-24-oxocholestanoyl-CoA → Propionyl-CoA + Chenodeoxyglycocholoyl-CoA  (cytosol)
   Genes: KDHFCO_04870

19. 3-ketoacyl-CoA thiolase, EC 2.3.1.9, 2.3.1.16
   CoA + 3-Oxostearoyl-CoA → H+ + Acetyl-CoA + Palmitoyl-CoA  (cytosol)
   Genes: KDHFCO_04870

20. 3-Hydroxy-2-methylpropanoate:NAD+ oxidoreductase, EC 1.1.1.31
   NAD + (2R)-3-hydroxy-2-methylpropanoate ⇌ H+ + NADH + (2S)-2-methyl-3-oxopropanoate  (cytosol)
   Genes: KDHFCO_12975

Genes: KDHFCO_04870, KDHFCO_12975